One subsystem of Staphylococcus aureus subsp. aureus JH1 SEED model (ModelSEED/ProjectNotebooks), a genome-scale metabolic model of Staphylococcus aureus subsp. aureus JH1: 4 reactions and 5 genes.

1. L-Homoserine:NAD+ oxidoreductase, EC 1.1.1.3
   NAD + L-Homoserine <-> NADH + H+ + L-Aspartate4-semialdehyde  (cytosol)
   Genes: peg.377

2. O-Phospho-L-homoserine phospho-lyase (adding water), EC 4.2.3.1
   H2O + O-Phospho-L-homoserine -> Phosphate + H+ + L-Threonine  (cytosol)
   Genes: peg.376

3. ATP:L-aspartate 4-phosphotransferase, EC 2.7.2.4
   ATP + L-Aspartate + H+ <-> ADP + 4-Phospho-L-aspartate  (cytosol)
   Genes: (peg.1262) or (peg.1653)

4. L-Aspartate-4-semialdehyde:NADP+ oxidoreductase (phosphorylating), EC 1.2.1.11
   NADPH + 4-Phospho-L-aspartate -> NADP + Phosphate + L-Aspartate4-semialdehyde  (cytosol)
   Genes: peg.1261

Subsystem: Threonine and Homoserine Biosynthesis